A KEGG organism pathway
Organism: Sorex araneus (European shrew) (Eukaryotes > Animals > Mammals > Eulipotyphla) (part 1 of 14)
Genes are placed on KEGG's reference pathway by orthology. The organism may not use every step.

## Reaction sequence 1
Step 1: Acetyl-[acyl-carrier protein] + Malonyl-[acyl-carrier protein] <=> Acetoacetyl-[acp]. Acetyl-[acyl-carrier protein] + Malonyl-[acyl-carrier protein] <=> Acetoacetyl-[acp] + CO2 + Acyl-carrier protein (R04355, EC 2.3.1.179, 2.3.1.85). Catalysed by fatty acid synthase, animal type: FASN (101537514), 101539044; 3-oxoacyl-[acyl-carrier-protein] synthase II: OXSM (101537177).
Step 2: Acetoacetyl-[acp] <=> (3R)-3-Hydroxybutanoyl-[acyl-carrier protein]. (3R)-3-Hydroxybutanoyl-[acyl-carrier protein] + NADP+ <=> Acetoacetyl-[acp] + NADPH + H+ (R04533, EC 2.3.1.85, 1.1.1.-). Catalysed by fatty acid synthase, animal type: FASN, 101539044; carbonyl reductase 4 / 3-oxoacyl-[acyl-carrier protein] reductase beta subunit: CBR4 (101542050).
Step 3: (3R)-3-Hydroxybutanoyl-[acyl-carrier protein] <=> But-2-enoyl-[acyl-carrier protein]. (3R)-3-Hydroxybutanoyl-[acyl-carrier protein] <=> But-2-enoyl-[acyl-carrier protein] + H2O (R04428, EC 2.3.1.85, 4.2.1.-). Catalysed by fatty acid synthase, animal type: FASN, 101539044; 3-hydroxyacyl-thioester dehydratase, animal type: HTD2 (101558095).
Step 4: But-2-enoyl-[acyl-carrier protein] <=> Butyryl-[acp]. Butyryl-[acp] + NADP+ <=> But-2-enoyl-[acyl-carrier protein] + NADPH + H+ (R04430, EC 2.3.1.85, 1.3.1.-). Catalysed by fatty acid synthase, animal type: FASN, 101539044; mitochondrial enoyl-[acyl-carrier protein] reductase / trans-2-enoyl-CoA reductase: MECR (101538782).
Step 5: Butyryl-[acp] + Malonyl-[acyl-carrier protein] <=> 3-Oxohexanoyl-[acp]. Butyryl-[acp] + Malonyl-[acyl-carrier protein] <=> 3-Oxohexanoyl-[acp] + CO2 + Acyl-carrier protein (R04952, EC 2.3.1.179, 2.3.1.85). Catalysed by fatty acid synthase, animal type: FASN, 101539044; 3-oxoacyl-[acyl-carrier-protein] synthase II: OXSM.
Step 6: 3-Oxohexanoyl-[acp] <=> (3R)-3-Hydroxyhexanoyl-[acyl-carrier protein]. (3R)-3-Hydroxyhexanoyl-[acyl-carrier protein] + NADP+ <=> 3-Oxohexanoyl-[acp] + NADPH + H+ (R04953, EC 2.3.1.85, 1.1.1.-). Catalysed by fatty acid synthase, animal type: FASN, 101539044; carbonyl reductase 4 / 3-oxoacyl-[acyl-carrier protein] reductase beta subunit: CBR4.
Step 7: (3R)-3-Hydroxyhexanoyl-[acyl-carrier protein] <=> trans-Hex-2-enoyl-[acp]. (3R)-3-Hydroxyhexanoyl-[acyl-carrier protein] <=> trans-Hex-2-enoyl-[acp] + H2O (R04954, EC 2.3.1.85, 4.2.1.-). Catalysed by fatty acid synthase, animal type: FASN, 101539044; 3-hydroxyacyl-thioester dehydratase, animal type: HTD2.
Step 8: trans-Hex-2-enoyl-[acp] <=> Hexanoyl-[acp]. Hexanoyl-[acp] + NADP+ <=> trans-Hex-2-enoyl-[acp] + NADPH + H+ (R04956, EC 2.3.1.85, 1.3.1.-). Catalysed by fatty acid synthase, animal type: FASN, 101539044; mitochondrial enoyl-[acyl-carrier protein] reductase / trans-2-enoyl-CoA reductase: MECR.
Step 9: Hexanoyl-[acp] + Malonyl-[acyl-carrier protein] <=> 3-Oxooctanoyl-[acp]. Hexanoyl-[acp] + Malonyl-[acyl-carrier protein] <=> 3-Oxooctanoyl-[acp] + CO2 + Acyl-carrier protein (R04957, EC 2.3.1.179, 2.3.1.85). Catalysed by fatty acid synthase, animal type: FASN, 101539044; 3-oxoacyl-[acyl-carrier-protein] synthase II: OXSM.
Step 10: 3-Oxooctanoyl-[acp] <=> (3R)-3-Hydroxyoctanoyl-[acyl-carrier protein]. (3R)-3-Hydroxyoctanoyl-[acyl-carrier protein] + NADP+ <=> 3-Oxooctanoyl-[acp] + NADPH + H+ (R04536, EC 2.3.1.85, 1.1.1.-). Catalysed by fatty acid synthase, animal type: FASN, 101539044; carbonyl reductase 4 / 3-oxoacyl-[acyl-carrier protein] reductase beta subunit: CBR4.
Step 11: (3R)-3-Hydroxyoctanoyl-[acyl-carrier protein] <=> trans-Oct-2-enoyl-[acp]. (3R)-3-Hydroxyoctanoyl-[acyl-carrier protein] <=> trans-Oct-2-enoyl-[acp] + H2O (R04537, EC 2.3.1.85, 4.2.1.-). Catalysed by fatty acid synthase, animal type: FASN, 101539044; 3-hydroxyacyl-thioester dehydratase, animal type: HTD2.
Step 12: trans-Oct-2-enoyl-[acp] <=> Octanoyl-[acp]. Octanoyl-[acp] + NADP+ <=> trans-Oct-2-enoyl-[acp] + NADPH + H+ (R04959, EC 2.3.1.85, 1.3.1.-). Catalysed by fatty acid synthase, animal type: FASN, 101539044; mitochondrial enoyl-[acyl-carrier protein] reductase / trans-2-enoyl-CoA reductase: MECR.
Step 13: Octanoyl-[acp] + Malonyl-[acyl-carrier protein] <=> 3-Oxodecanoyl-[acp]. Octanoyl-[acp] + Malonyl-[acyl-carrier protein] <=> 3-Oxodecanoyl-[acp] + CO2 + Acyl-carrier protein (R04960, EC 2.3.1.179, 2.3.1.85). Catalysed by fatty acid synthase, animal type: FASN, 101539044; 3-oxoacyl-[acyl-carrier-protein] synthase II: OXSM.
Step 14: 3-Oxodecanoyl-[acp] <=> (3R)-3-Hydroxydecanoyl-[acyl-carrier protein]. (3R)-3-Hydroxydecanoyl-[acyl-carrier protein] + NADP+ <=> 3-Oxodecanoyl-[acp] + NADPH (R04534, EC 2.3.1.85, 1.1.1.-). Catalysed by fatty acid synthase, animal type: FASN, 101539044; carbonyl reductase 4 / 3-oxoacyl-[acyl-carrier protein] reductase beta subunit: CBR4.
Step 15: (3R)-3-Hydroxydecanoyl-[acyl-carrier protein] <=> trans-Dec-2-enoyl-[acp]. (3R)-3-Hydroxydecanoyl-[acyl-carrier protein] <=> trans-Dec-2-enoyl-[acp] + H2O (R04535, EC 2.3.1.85, 4.2.1.-). Catalysed by fatty acid synthase, animal type: FASN, 101539044; 3-hydroxyacyl-thioester dehydratase, animal type: HTD2.
Step 16: trans-Dec-2-enoyl-[acp] <=> Decanoyl-[acp]. Decanoyl-[acp] + NADP+ <=> trans-Dec-2-enoyl-[acp] + NADPH + H+ (R04962, EC 2.3.1.85, 1.3.1.-). Catalysed by fatty acid synthase, animal type: FASN, 101539044; mitochondrial enoyl-[acyl-carrier protein] reductase / trans-2-enoyl-CoA reductase: MECR.
Step 17: Decanoyl-[acp] + Malonyl-[acyl-carrier protein] <=> 3-Oxododecanoyl-[acp]. Decanoyl-[acp] + Malonyl-[acyl-carrier protein] <=> 3-Oxododecanoyl-[acp] + CO2 + Acyl-carrier protein (R04963, EC 2.3.1.179, 2.3.1.85). Catalysed by fatty acid synthase, animal type: FASN, 101539044; 3-oxoacyl-[acyl-carrier-protein] synthase II: OXSM.
Step 18: 3-Oxododecanoyl-[acp] <=> (3R)-3-Hydroxydodecanoyl-[acyl-carrier protein]. (3R)-3-Hydroxydodecanoyl-[acyl-carrier protein] + NADP+ <=> 3-Oxododecanoyl-[acp] + NADPH + H+ (R04964, EC 2.3.1.85, 1.1.1.-). Catalysed by fatty acid synthase, animal type: FASN, 101539044; carbonyl reductase 4 / 3-oxoacyl-[acyl-carrier protein] reductase beta subunit: CBR4.
Step 19: (3R)-3-Hydroxydodecanoyl-[acyl-carrier protein] <=> trans-Dodec-2-enoyl-[acp]. (3R)-3-Hydroxydodecanoyl-[acyl-carrier protein] <=> trans-Dodec-2-enoyl-[acp] + H2O (R04965, EC 2.3.1.85, 4.2.1.-). Catalysed by fatty acid synthase, animal type: FASN, 101539044; 3-hydroxyacyl-thioester dehydratase, animal type: HTD2.
Step 20: trans-Dodec-2-enoyl-[acp] <=> Dodecanoyl-[acyl-carrier protein]. Dodecanoyl-[acyl-carrier protein] + NADP+ <=> trans-Dodec-2-enoyl-[acp] + NADPH + H+ (R04725, EC 2.3.1.85, 1.3.1.-). Catalysed by fatty acid synthase, animal type: FASN, 101539044; mitochondrial enoyl-[acyl-carrier protein] reductase / trans-2-enoyl-CoA reductase: MECR.
Step 21: Dodecanoyl-[acyl-carrier protein] + Malonyl-[acyl-carrier protein] <=> 3-Oxotetradecanoyl-[acp]. Dodecanoyl-[acyl-carrier protein] + Malonyl-[acyl-carrier protein] <=> 3-Oxotetradecanoyl-[acp] + CO2 + Acyl-carrier protein (R04726, EC 2.3.1.179, 2.3.1.85). Catalysed by fatty acid synthase, animal type: FASN, 101539044; 3-oxoacyl-[acyl-carrier-protein] synthase II: OXSM.
Step 22: 3-Oxotetradecanoyl-[acp] <=> (3R)-3-Hydroxytetradecanoyl-[acyl-carrier protein]. (3R)-3-Hydroxytetradecanoyl-[acyl-carrier protein] + NADP+ <=> 3-Oxotetradecanoyl-[acp] + NADPH + H+ (R04566, EC 2.3.1.85, 1.1.1.-). Catalysed by fatty acid synthase, animal type: FASN, 101539044; carbonyl reductase 4 / 3-oxoacyl-[acyl-carrier protein] reductase beta subunit: CBR4.
Step 23: (3R)-3-Hydroxytetradecanoyl-[acyl-carrier protein] <=> trans-Tetradec-2-enoyl-[acp]. (3R)-3-Hydroxytetradecanoyl-[acyl-carrier protein] <=> trans-Tetradec-2-enoyl-[acp] + H2O (R04568, EC 2.3.1.85, 4.2.1.-). Catalysed by fatty acid synthase, animal type: FASN, 101539044; 3-hydroxyacyl-thioester dehydratase, animal type: HTD2.
Step 24: trans-Tetradec-2-enoyl-[acp] <=> Tetradecanoyl-[acp]. Tetradecanoyl-[acp] + NADP+ <=> trans-Tetradec-2-enoyl-[acp] + NADPH + H+ (R04967, EC 2.3.1.85, 1.3.1.-). Catalysed by fatty acid synthase, animal type: FASN, 101539044; mitochondrial enoyl-[acyl-carrier protein] reductase / trans-2-enoyl-CoA reductase: MECR.
Step 25: Tetradecanoyl-[acp] + Malonyl-[acyl-carrier protein] <=> 3-Oxohexadecanoyl-[acp]. Tetradecanoyl-[acp] + Malonyl-[acyl-carrier protein] <=> 3-Oxohexadecanoyl-[acp] + CO2 + Acyl-carrier protein (R04968, EC 2.3.1.179, 2.3.1.85). Catalysed by fatty acid synthase, animal type: FASN, 101539044; 3-oxoacyl-[acyl-carrier-protein] synthase II: OXSM.
Step 26: 3-Oxohexadecanoyl-[acp] <=> (3R)-3-Hydroxypalmitoyl-[acyl-carrier protein]. (3R)-3-Hydroxypalmitoyl-[acyl-carrier protein] + NADP+ <=> 3-Oxohexadecanoyl-[acp] + NADPH + H+ (R04543, EC 2.3.1.85, 1.1.1.-). Catalysed by fatty acid synthase, animal type: FASN, 101539044; carbonyl reductase 4 / 3-oxoacyl-[acyl-carrier protein] reductase beta subunit: CBR4.
Step 27: (3R)-3-Hydroxypalmitoyl-[acyl-carrier protein] <=> trans-Hexadec-2-enoyl-[acp]. (3R)-3-Hydroxypalmitoyl-[acyl-carrier protein] <=> trans-Hexadec-2-enoyl-[acp] + H2O (R04544, EC 2.3.1.85, 4.2.1.-). Catalysed by fatty acid synthase, animal type: FASN, 101539044; 3-hydroxyacyl-thioester dehydratase, animal type: HTD2.
Step 28: trans-Hexadec-2-enoyl-[acp] <=> Hexadecanoyl-[acp]. Hexadecanoyl-[acp] + NADP+ <=> trans-Hexadec-2-enoyl-[acp] + NADPH + H+ (R04970, EC 2.3.1.85, 1.3.1.-). Catalysed by fatty acid synthase, animal type: FASN, 101539044; mitochondrial enoyl-[acyl-carrier protein] reductase / trans-2-enoyl-CoA reductase: MECR.

## Reaction sequence 2
Step 1: Palmitoyl-CoA <=> trans-Hexadec-2-enoyl-CoA. Palmitoyl-CoA + FAD <=> trans-Hexadec-2-enoyl-CoA + FADH2 (R01279, EC 1.3.3.6, 1.3.8.7, 1.3.8.8, 1.3.8.9). Catalysed by acyl-CoA oxidase: ACOX1 (101542693), ACOX3 (101556292); acyl-CoA dehydrogenase: ACADM (101545199); long-chain-acyl-CoA dehydrogenase: ACADL (101547913); very long chain acyl-CoA dehydrogenase: ACADVL (101545206).
Step 2: trans-Hexadec-2-enoyl-CoA <=> (S)-3-Hydroxyhexadecanoyl-CoA. (S)-3-Hydroxyhexadecanoyl-CoA <=> trans-Hexadec-2-enoyl-CoA + H2O (R04738, EC 4.2.1.17). Catalysed by enoyl-CoA hydratase: ECHS1 (101537585); enoyl-CoA hydratase / 3-hydroxyacyl-CoA dehydrogenase / 3,2-trans-enoyl-CoA isomerase: EHHADH (101544136); enoyl-CoA hydratase / long-chain 3-hydroxyacyl-CoA dehydrogenase: HADHA (101542790).
Step 3: (S)-3-Hydroxyhexadecanoyl-CoA <=> 3-Oxopalmitoyl-CoA. (S)-3-Hydroxyhexadecanoyl-CoA + NAD+ <=> 3-Oxopalmitoyl-CoA + NADH + H+ (R04737, EC 1.1.1.211, 1.1.1.35). Catalysed by 3-hydroxyacyl-CoA dehydrogenase: HADH (101558883), 101559206; enoyl-CoA hydratase / 3-hydroxyacyl-CoA dehydrogenase / 3,2-trans-enoyl-CoA isomerase: EHHADH; enoyl-CoA hydratase / long-chain 3-hydroxyacyl-CoA dehydrogenase: HADHA.
Step 4: 3-Oxopalmitoyl-CoA <=> Tetradecanoyl-CoA + Acetyl-CoA. Tetradecanoyl-CoA + Acetyl-CoA <=> CoA + 3-Oxopalmitoyl-CoA (R03991, EC 2.3.1.16). Catalysed by acetyl-CoA acyltransferase 2: ACAA2 (101550180); acetyl-CoA acyltransferase: HADHB (101543065), 101556512; acetyl-CoA acyltransferase 1: ACAA1 (101544188).
Step 5: Tetradecanoyl-CoA <=> trans-Tetradec-2-enoyl-CoA. Tetradecanoyl-CoA + FAD <=> trans-Tetradec-2-enoyl-CoA + FADH2 (R03990, EC 1.3.3.6, 1.3.8.7, 1.3.8.8, 1.3.8.9). Catalysed by acyl-CoA oxidase: ACOX1, ACOX3; acyl-CoA dehydrogenase: ACADM; long-chain-acyl-CoA dehydrogenase: ACADL; very long chain acyl-CoA dehydrogenase: ACADVL.
Step 6: trans-Tetradec-2-enoyl-CoA <=> (S)-3-Hydroxytetradecanoyl-CoA. (S)-3-Hydroxytetradecanoyl-CoA <=> trans-Tetradec-2-enoyl-CoA + H2O (R04740, EC 4.2.1.17). Catalysed by enoyl-CoA hydratase: ECHS1; enoyl-CoA hydratase / 3-hydroxyacyl-CoA dehydrogenase / 3,2-trans-enoyl-CoA isomerase: EHHADH; enoyl-CoA hydratase / long-chain 3-hydroxyacyl-CoA dehydrogenase: HADHA.
Step 7: (S)-3-Hydroxytetradecanoyl-CoA <=> 3-Oxotetradecanoyl-CoA. (S)-3-Hydroxytetradecanoyl-CoA + NAD+ <=> 3-Oxotetradecanoyl-CoA + NADH (R04739, EC 1.1.1.211, 1.1.1.35). Catalysed by 3-hydroxyacyl-CoA dehydrogenase: HADH, 101559206; enoyl-CoA hydratase / 3-hydroxyacyl-CoA dehydrogenase / 3,2-trans-enoyl-CoA isomerase: EHHADH; enoyl-CoA hydratase / long-chain 3-hydroxyacyl-CoA dehydrogenase: HADHA.
Step 8: 3-Oxotetradecanoyl-CoA <=> Lauroyl-CoA + Acetyl-CoA. Lauroyl-CoA + Acetyl-CoA <=> CoA + 3-Oxotetradecanoyl-CoA (R03858, EC 2.3.1.16). Catalysed by acetyl-CoA acyltransferase 2: ACAA2; acetyl-CoA acyltransferase: HADHB, 101556512; acetyl-CoA acyltransferase 1: ACAA1.
Step 9: Lauroyl-CoA <=> 2-trans-Dodecenoyl-CoA. Lauroyl-CoA + FAD <=> 2-trans-Dodecenoyl-CoA + FADH2 (R03857, EC 1.3.3.6, 1.3.8.7, 1.3.8.8). Catalysed by acyl-CoA oxidase: ACOX1, ACOX3; acyl-CoA dehydrogenase: ACADM; long-chain-acyl-CoA dehydrogenase: ACADL.
Step 10: 2-trans-Dodecenoyl-CoA <=> (S)-3-Hydroxydodecanoyl-CoA. (S)-3-Hydroxydodecanoyl-CoA <=> 2-trans-Dodecenoyl-CoA + H2O (R04170, EC 4.2.1.17). Catalysed by enoyl-CoA hydratase: ECHS1; enoyl-CoA hydratase / 3-hydroxyacyl-CoA dehydrogenase / 3,2-trans-enoyl-CoA isomerase: EHHADH; enoyl-CoA hydratase / long-chain 3-hydroxyacyl-CoA dehydrogenase: HADHA.
Step 11: (S)-3-Hydroxydodecanoyl-CoA <=> 3-Oxododecanoyl-CoA. (S)-3-Hydroxydodecanoyl-CoA + NAD+ <=> 3-Oxododecanoyl-CoA + NADH + H+ (R04741, EC 1.1.1.211, 1.1.1.35). Catalysed by 3-hydroxyacyl-CoA dehydrogenase: HADH, 101559206; enoyl-CoA hydratase / 3-hydroxyacyl-CoA dehydrogenase / 3,2-trans-enoyl-CoA isomerase: EHHADH; enoyl-CoA hydratase / long-chain 3-hydroxyacyl-CoA dehydrogenase: HADHA.
Step 12: 3-Oxododecanoyl-CoA <=> Decanoyl-CoA + Acetyl-CoA. Decanoyl-CoA + Acetyl-CoA <=> CoA + 3-Oxododecanoyl-CoA (R04742, EC 2.3.1.16). Catalysed by acetyl-CoA acyltransferase 2: ACAA2; acetyl-CoA acyltransferase: HADHB, 101556512; acetyl-CoA acyltransferase 1: ACAA1.
Step 13: Decanoyl-CoA <=> trans-Dec-2-enoyl-CoA. Decanoyl-CoA + FAD <=> trans-Dec-2-enoyl-CoA + FADH2 (R04754, EC 1.3.3.6, 1.3.8.7, 1.3.8.8). Catalysed by acyl-CoA oxidase: ACOX1, ACOX3; acyl-CoA dehydrogenase: ACADM; long-chain-acyl-CoA dehydrogenase: ACADL.
Step 14: trans-Dec-2-enoyl-CoA <=> (S)-Hydroxydecanoyl-CoA. (S)-Hydroxydecanoyl-CoA <=> trans-Dec-2-enoyl-CoA + H2O (R04744, EC 4.2.1.17). Catalysed by enoyl-CoA hydratase: ECHS1; enoyl-CoA hydratase / 3-hydroxyacyl-CoA dehydrogenase / 3,2-trans-enoyl-CoA isomerase: EHHADH; enoyl-CoA hydratase / long-chain 3-hydroxyacyl-CoA dehydrogenase: HADHA.
Step 15: (S)-Hydroxydecanoyl-CoA <=> 3-Oxodecanoyl-CoA. (S)-Hydroxydecanoyl-CoA + NAD+ <=> 3-Oxodecanoyl-CoA + NADH + H+ (R04743, EC 1.1.1.211, 1.1.1.35). Catalysed by 3-hydroxyacyl-CoA dehydrogenase: HADH, 101559206; enoyl-CoA hydratase / 3-hydroxyacyl-CoA dehydrogenase / 3,2-trans-enoyl-CoA isomerase: EHHADH; enoyl-CoA hydratase / long-chain 3-hydroxyacyl-CoA dehydrogenase: HADHA.
Step 16: 3-Oxodecanoyl-CoA <=> Octanoyl-CoA + Acetyl-CoA. Octanoyl-CoA + Acetyl-CoA <=> CoA + 3-Oxodecanoyl-CoA (R03778, EC 2.3.1.16). Catalysed by acetyl-CoA acyltransferase 2: ACAA2; acetyl-CoA acyltransferase: HADHB, 101556512; acetyl-CoA acyltransferase 1: ACAA1.
Step 17: Octanoyl-CoA <=> trans-Oct-2-enoyl-CoA. Octanoyl-CoA + FAD <=> trans-Oct-2-enoyl-CoA + FADH2 (R03777, EC 1.3.3.6, 1.3.8.7, 1.3.8.8). Catalysed by acyl-CoA oxidase: ACOX1, ACOX3; acyl-CoA dehydrogenase: ACADM; long-chain-acyl-CoA dehydrogenase: ACADL.
Step 18: trans-Oct-2-enoyl-CoA <=> (S)-3-Hydroxyoctanoyl-CoA. (S)-3-Hydroxyoctanoyl-CoA <=> trans-Oct-2-enoyl-CoA + H2O (R04746, EC 4.2.1.17). Catalysed by enoyl-CoA hydratase: ECHS1; enoyl-CoA hydratase / 3-hydroxyacyl-CoA dehydrogenase / 3,2-trans-enoyl-CoA isomerase: EHHADH; enoyl-CoA hydratase / long-chain 3-hydroxyacyl-CoA dehydrogenase: HADHA.
Step 19: (S)-3-Hydroxyoctanoyl-CoA <=> 3-Oxooctanoyl-CoA. (S)-3-Hydroxyoctanoyl-CoA + NAD+ <=> 3-Oxooctanoyl-CoA + NADH + H+ (R04745, EC 1.1.1.211, 1.1.1.35). Catalysed by 3-hydroxyacyl-CoA dehydrogenase: HADH, 101559206; enoyl-CoA hydratase / 3-hydroxyacyl-CoA dehydrogenase / 3,2-trans-enoyl-CoA isomerase: EHHADH; enoyl-CoA hydratase / long-chain 3-hydroxyacyl-CoA dehydrogenase: HADHA.
Step 20: 3-Oxooctanoyl-CoA <=> Hexanoyl-CoA + Acetyl-CoA. Hexanoyl-CoA + Acetyl-CoA <=> CoA + 3-Oxooctanoyl-CoA (R04747, EC 2.3.1.16). Catalysed by acetyl-CoA acyltransferase 2: ACAA2; acetyl-CoA acyltransferase: HADHB, 101556512; acetyl-CoA acyltransferase 1: ACAA1.
Step 21: Hexanoyl-CoA <=> trans-Hex-2-enoyl-CoA. Hexanoyl-CoA + FAD <=> trans-Hex-2-enoyl-CoA + FADH2 (R04751, EC 1.3.3.6, 1.3.8.1, 1.3.8.5, 1.3.8.7, 1.3.8.8). Catalysed by acyl-CoA oxidase: ACOX1, ACOX3; butyryl-CoA dehydrogenase: ACADS (101542871); acyl-CoA dehydrogenase: ACADM; long-chain-acyl-CoA dehydrogenase: ACADL; short-chain 2-methylacyl-CoA dehydrogenase: ACADSB (101540063).
Step 22: trans-Hex-2-enoyl-CoA <=> (S)-Hydroxyhexanoyl-CoA. (S)-Hydroxyhexanoyl-CoA <=> trans-Hex-2-enoyl-CoA + H2O (R04749, EC 4.2.1.17). Catalysed by enoyl-CoA hydratase: ECHS1; enoyl-CoA hydratase / 3-hydroxyacyl-CoA dehydrogenase / 3,2-trans-enoyl-CoA isomerase: EHHADH; enoyl-CoA hydratase / long-chain 3-hydroxyacyl-CoA dehydrogenase: HADHA.
Step 23: (S)-Hydroxyhexanoyl-CoA <=> 3-Oxohexanoyl-CoA. (S)-Hydroxyhexanoyl-CoA + NAD+ <=> 3-Oxohexanoyl-CoA + NADH + H+ (R04748, EC 1.1.1.211, 1.1.1.35). Catalysed by 3-hydroxyacyl-CoA dehydrogenase: HADH, 101559206; enoyl-CoA hydratase / 3-hydroxyacyl-CoA dehydrogenase / 3,2-trans-enoyl-CoA isomerase: EHHADH; enoyl-CoA hydratase / long-chain 3-hydroxyacyl-CoA dehydrogenase: HADHA.
Step 24: 3-Oxohexanoyl-CoA <=> Butanoyl-CoA + Acetyl-CoA. Acetyl-CoA + Butanoyl-CoA <=> CoA + 3-Oxohexanoyl-CoA (R01177, EC 2.3.1.16, 2.3.1.9). Catalysed by acetyl-CoA C-acetyltransferase: ACAT2 (101537078), ACAT1 (101551141); acetyl-CoA acyltransferase 2: ACAA2; acetyl-CoA acyltransferase: HADHB, 101556512; acetyl-CoA acyltransferase 1: ACAA1.
Step 25: Butanoyl-CoA <=> Crotonoyl-CoA. Butanoyl-CoA + FAD <=> FADH2 + Crotonoyl-CoA (R01175, EC 1.3.3.6, 1.3.8.1, 1.3.8.7). Catalysed by acyl-CoA oxidase: ACOX1, ACOX3; butyryl-CoA dehydrogenase: ACADS; acyl-CoA dehydrogenase: ACADM; short-chain 2-methylacyl-CoA dehydrogenase: ACADSB.
Step 26: Crotonoyl-CoA <=> (S)-3-Hydroxybutanoyl-CoA. (S)-3-Hydroxybutanoyl-CoA <=> Crotonoyl-CoA + H2O (R03026, EC 4.2.1.17). Catalysed by enoyl-CoA hydratase: ECHS1; enoyl-CoA hydratase / 3-hydroxyacyl-CoA dehydrogenase / 3,2-trans-enoyl-CoA isomerase: EHHADH; enoyl-CoA hydratase / long-chain 3-hydroxyacyl-CoA dehydrogenase: HADHA.
Step 27: (S)-3-Hydroxybutanoyl-CoA <=> Acetoacetyl-CoA. (S)-3-Hydroxybutanoyl-CoA + NAD+ <=> Acetoacetyl-CoA + NADH + H+ (R01975, EC 1.1.1.35). Catalysed by 3-hydroxyacyl-CoA dehydrogenase: HADH, 101559206; enoyl-CoA hydratase / 3-hydroxyacyl-CoA dehydrogenase / 3,2-trans-enoyl-CoA isomerase: EHHADH.
Step 28: Acetoacetyl-CoA <=> Acetyl-CoA. 2 Acetyl-CoA <=> CoA + Acetoacetyl-CoA (R00238, EC 2.3.1.16, 2.3.1.9). Catalysed by acetyl-CoA C-acetyltransferase: ACAT2, ACAT1; acetyl-CoA acyltransferase 2: ACAA2; acetyl-CoA acyltransferase: HADHB, 101556512; acetyl-CoA acyltransferase 1: ACAA1.

## Reaction sequence 3
Step 1: Acyl-CoA + Acetyl-CoA => 3-Oxoacyl-CoA. Acyl-CoA + Acetyl-CoA <=> CoA + 3-Oxoacyl-CoA (R00391, EC 2.3.1.16). Catalysed by acetyl-CoA acyltransferase 2: ACAA2; acetyl-CoA acyltransferase: HADHB, 101556512.
Step 2: 3-Oxoacyl-CoA => (3S)-3-Hydroxyacyl-CoA. (3S)-3-Hydroxyacyl-CoA + NAD+ <=> 3-Oxoacyl-CoA + NADH + H+ (R01778, EC 1.1.1.211, 1.1.1.35). Catalysed by 3-hydroxyacyl-CoA dehydrogenase: HADH, 101559206; enoyl-CoA hydratase / long-chain 3-hydroxyacyl-CoA dehydrogenase: HADHA.
Step 3: (3S)-3-Hydroxyacyl-CoA => trans-2,3-Dehydroacyl-CoA. (3S)-3-Hydroxyacyl-CoA <=> trans-2,3-Dehydroacyl-CoA + H2O (R02685, EC 4.2.1.17). Catalysed by enoyl-CoA hydratase: ECHS1; enoyl-CoA hydratase / long-chain 3-hydroxyacyl-CoA dehydrogenase: HADHA.
Step 4: trans-2,3-Dehydroacyl-CoA => Acyl-CoA. Acyl-CoA + NADP+ <=> trans-2,3-Dehydroacyl-CoA + NADPH + H+ (R07162, EC 1.3.1.38). Catalysed by mitochondrial enoyl-[acyl-carrier protein] reductase / trans-2-enoyl-CoA reductase: MECR.
Step 5: From the substrate of step 1: Butanoyl-CoA + Acetyl-CoA <=> 3-Oxohexanoyl-CoA. Reaction R01177 (ACAT2, ACAT1, ACAA2, HADHB, 101556512, ACAA1), as in step 24 of reaction sequence 2.
Step 6: 3-Oxohexanoyl-CoA <=> (S)-Hydroxyhexanoyl-CoA. Reaction R04748 (HADH, 101559206, EHHADH, HADHA), as in step 23 of reaction sequence 2.
Step 7: (S)-Hydroxyhexanoyl-CoA <=> trans-Hex-2-enoyl-CoA. Reaction R04749 (ECHS1, EHHADH, HADHA), as in step 22 of reaction sequence 2.
Step 8: trans-Hex-2-enoyl-CoA <=> Hexanoyl-CoA. trans-Hex-2-enoyl-CoA + NADPH + H+ <=> Hexanoyl-CoA + NADP+ (R06985, EC 1.3.1.38). Catalysed by mitochondrial enoyl-[acyl-carrier protein] reductase / trans-2-enoyl-CoA reductase: MECR.
Step 9: Hexanoyl-CoA + Acetyl-CoA <=> 3-Oxooctanoyl-CoA. Reaction R04747 (ACAA2, HADHB, 101556512, ACAA1), as in step 20 of reaction sequence 2.
Step 10: 3-Oxooctanoyl-CoA <=> (S)-3-Hydroxyoctanoyl-CoA. Reaction R04745 (HADH, 101559206, EHHADH, HADHA), as in step 19 of reaction sequence 2.
Step 11: (S)-3-Hydroxyoctanoyl-CoA <=> trans-Oct-2-enoyl-CoA. Reaction R04746 (ECHS1, EHHADH, HADHA), as in step 18 of reaction sequence 2.
Step 12: trans-Oct-2-enoyl-CoA <=> Octanoyl-CoA. Octanoyl-CoA + NADP+ <=> trans-Oct-2-enoyl-CoA + NADPH + H+ (R03776, EC 1.3.1.38). Catalysed by mitochondrial enoyl-[acyl-carrier protein] reductase / trans-2-enoyl-CoA reductase: MECR.
Step 13: Octanoyl-CoA + Acetyl-CoA <=> 3-Oxodecanoyl-CoA. Reaction R03778 (ACAA2, HADHB, 101556512, ACAA1), as in step 16 of reaction sequence 2.
Step 14: 3-Oxodecanoyl-CoA <=> (S)-Hydroxydecanoyl-CoA. Reaction R04743 (HADH, 101559206, EHHADH, HADHA), as in step 15 of reaction sequence 2.
Step 15: (S)-Hydroxydecanoyl-CoA <=> trans-Dec-2-enoyl-CoA. Reaction R04744 (ECHS1, EHHADH, HADHA), as in step 14 of reaction sequence 2.
Step 16: trans-Dec-2-enoyl-CoA <=> Decanoyl-CoA. Decanoyl-CoA + NADP+ <=> trans-Dec-2-enoyl-CoA + NADPH + H+ (R04753, EC 1.3.1.38). Catalysed by mitochondrial enoyl-[acyl-carrier protein] reductase / trans-2-enoyl-CoA reductase: MECR.
Step 17: Decanoyl-CoA + Acetyl-CoA <=> 3-Oxododecanoyl-CoA. Reaction R04742 (ACAA2, HADHB, 101556512, ACAA1), as in step 12 of reaction sequence 2.
Step 18: 3-Oxododecanoyl-CoA <=> (S)-3-Hydroxydodecanoyl-CoA. Reaction R04741 (HADH, 101559206, EHHADH, HADHA), as in step 11 of reaction sequence 2.
Step 19: (S)-3-Hydroxydodecanoyl-CoA <=> 2-trans-Dodecenoyl-CoA. Reaction R04170 (ECHS1, EHHADH, HADHA), as in step 10 of reaction sequence 2.
Step 20: 2-trans-Dodecenoyl-CoA <=> Lauroyl-CoA. Lauroyl-CoA + NADP+ <=> 2-trans-Dodecenoyl-CoA + NADPH + H+ (R03856, EC 1.3.1.38). Catalysed by mitochondrial enoyl-[acyl-carrier protein] reductase / trans-2-enoyl-CoA reductase: MECR.
Step 21: Lauroyl-CoA + Acetyl-CoA <=> 3-Oxotetradecanoyl-CoA. Reaction R03858 (ACAA2, HADHB, 101556512, ACAA1), as in step 8 of reaction sequence 2.
Step 22: 3-Oxotetradecanoyl-CoA <=> (S)-3-Hydroxytetradecanoyl-CoA. Reaction R04739 (HADH, 101559206, EHHADH, HADHA), as in step 7 of reaction sequence 2.
Step 23: (S)-3-Hydroxytetradecanoyl-CoA <=> trans-Tetradec-2-enoyl-CoA. Reaction R04740 (ECHS1, EHHADH, HADHA), as in step 6 of reaction sequence 2.
Step 24: trans-Tetradec-2-enoyl-CoA <=> Tetradecanoyl-CoA. Tetradecanoyl-CoA + NADP+ <=> trans-Tetradec-2-enoyl-CoA + NADPH + H+ (R03989, EC 1.3.1.38). Catalysed by mitochondrial enoyl-[acyl-carrier protein] reductase / trans-2-enoyl-CoA reductase: MECR.
Step 25: Tetradecanoyl-CoA + Acetyl-CoA <=> 3-Oxopalmitoyl-CoA. Reaction R03991 (ACAA2, HADHB, 101556512, ACAA1), as in step 4 of reaction sequence 2.
Step 26: 3-Oxopalmitoyl-CoA <=> (S)-3-Hydroxyhexadecanoyl-CoA. Reaction R04737 (HADH, 101559206, EHHADH, HADHA), as in step 3 of reaction sequence 2.
Step 27: (S)-3-Hydroxyhexadecanoyl-CoA <=> trans-Hexadec-2-enoyl-CoA. Reaction R04738 (ECHS1, EHHADH, HADHA), as in step 2 of reaction sequence 2.
Step 28: trans-Hexadec-2-enoyl-CoA <=> Palmitoyl-CoA. Palmitoyl-CoA + NADP+ <=> trans-Hexadec-2-enoyl-CoA + NADPH + H+ (R01278, EC 1.3.1.38). Catalysed by mitochondrial enoyl-[acyl-carrier protein] reductase / trans-2-enoyl-CoA reductase: MECR.

## Reaction sequence 4
Step 1: trans,trans-Farnesyl diphosphate <=> Presqualene diphosphate. 2 trans,trans-Farnesyl diphosphate <=> Diphosphate + Presqualene diphosphate (R00702, EC 2.5.1.21). Catalysed by farnesyl-diphosphate farnesyltransferase: FDFT1 (101558986).
Step 2: Presqualene diphosphate <=> Squalene. Presqualene diphosphate + NADPH + H+ <=> Diphosphate + Squalene + NADP+ (R02872, EC 2.5.1.21). Catalysed by farnesyl-diphosphate farnesyltransferase: FDFT1.
Step 3: Squalene <=> (S)-2,3-Epoxysqualene. Squalene + Oxygen + [Reduced NADPH---hemoprotein reductase] <=> (S)-2,3-Epoxysqualene + [Oxidized NADPH---hemoprotein reductase] + H2O (R02874, EC 1.14.14.17). Catalysed by squalene monooxygenase: SQLE (101556612).
Step 4: (S)-2,3-Epoxysqualene <=> Lanosterol (R03199, EC 5.4.99.7). Catalysed by lanosterol synthase: LSS (101536901).
Step 5: Lanosterol <=> 4,4-Dimethyl-5alpha-cholesta-8,14,24-trien-3beta-ol. Lanosterol + 3 [Reduced NADPH---hemoprotein reductase] + 3 Oxygen <=> 4,4-Dimethyl-5alpha-cholesta-8,14,24-trien-3beta-ol + Formate + 3 [Oxidized NADPH---hemoprotein reductase] + 4 H2O (R05640, EC 1.14.14.154). Catalysed by sterol 14alpha-demethylase: 101554364.
Step 6: 4,4-Dimethyl-5alpha-cholesta-8,14,24-trien-3beta-ol <=> 14-Demethyllanosterol. 14-Demethyllanosterol + NADP+ <=> 4,4-Dimethyl-5alpha-cholesta-8,14,24-trien-3beta-ol + NADPH + H+ (R05639, EC 1.3.1.70). Catalysed by Delta14-sterol reductase: TM7SF2 (101556294); Delta14-sterol reductase (lamin-B receptor): LBR (101536833).
Step 7: 14-Demethyllanosterol <=> 4alpha-Methylzymosterol-4-carboxylate. 14-Demethyllanosterol + 6 Ferrocytochrome b5 + 3 Oxygen + 6 H+ <=> 4alpha-Methylzymosterol-4-carboxylate + 6 Ferricytochrome b5 + 4 H2O (R07509, EC 1.14.18.9). Catalysed by methylsterol monooxygenase: MSMO1 (101540126).
Step 8: 4alpha-Methylzymosterol-4-carboxylate <=> 3-Keto-4-methylzymosterol. 4alpha-Methylzymosterol-4-carboxylate + NADP+ <=> 3-Keto-4-methylzymosterol + NADPH + H+ + CO2 (R07494, EC 1.1.1.170). Catalysed by sterol-4alpha-carboxylate 3-dehydrogenase (decarboxylating): NSDHL (101552618).
Step 9: 3-Keto-4-methylzymosterol <=> 4alpha-Methylzymosterol. 3-Keto-4-methylzymosterol + NADPH + H+ <=> 4alpha-Methylzymosterol + NADP+ (R07495, EC 1.1.1.270). Catalysed by 17beta-estradiol 17-dehydrogenase / 3beta-hydroxysteroid 3-dehydrogenase: HSD17B7 (101551054).
Step 10: 4alpha-Methylzymosterol <=> 4alpha-Carboxy-5alpha-cholesta-8,24-dien-3beta-ol. 4alpha-Methylzymosterol + 6 Ferrocytochrome b5 + 3 Oxygen + 6 H+ <=> 4alpha-Carboxy-5alpha-cholesta-8,24-dien-3beta-ol + 6 Ferricytochrome b5 + 4 H2O (R12403, EC 1.14.18.9). Catalysed by methylsterol monooxygenase: MSMO1.
Step 11: 4alpha-Carboxy-5alpha-cholesta-8,24-dien-3beta-ol <=> Zymosterone. 4alpha-Carboxy-5alpha-cholesta-8,24-dien-3beta-ol + NADP+ <=> Zymosterone + NADPH + H+ + CO2 (R12404, EC 1.1.1.170). Catalysed by sterol-4alpha-carboxylate 3-dehydrogenase (decarboxylating): NSDHL.
Step 12: Zymosterone <=> Zymosterol. Zymosterone + NADPH + H+ <=> Zymosterol + NADP+ (R12405, EC 1.1.1.270). Catalysed by 17beta-estradiol 17-dehydrogenase / 3beta-hydroxysteroid 3-dehydrogenase: HSD17B7.
Step 13: Zymosterol <=> 5alpha-Cholest-8-en-3beta-ol. Zymosterol + NADPH + H+ <=> 5alpha-Cholest-8-en-3beta-ol + NADP+ (R07498, EC 1.3.1.72). Catalysed by Delta24-sterol reductase: DHCR24 (101537548).
Step 14: 5alpha-Cholest-8-en-3beta-ol <=> Lathosterol. Lathosterol <=> 5alpha-Cholest-8-en-3beta-ol (R03353, EC 5.3.3.5). Catalysed by cholestenol Delta-isomerase: EBP (101553087).
Step 15: Lathosterol <=> 7-Dehydrocholesterol. Lathosterol + 2 Ferrocytochrome b5 + Oxygen + 2 H+ <=> 7-Dehydrocholesterol + 2 Ferricytochrome b5 + 2 H2O (R07215, EC 1.14.19.20). Catalysed by Delta7-sterol 5-desaturase: SC5D (101551203).
Step 16: 7-Dehydrocholesterol <=> Cholesterol. Cholesterol + NAD+ <=> 7-Dehydrocholesterol + NADH + H+ (R01451, EC 1.3.1.21). Catalysed by 7-dehydrocholesterol reductase: DHCR7 (101538567). Alternatively: Cholesterol + NADP+ <=> 7-Dehydrocholesterol + NADPH + H+ (R01456, EC 1.3.1.21). Catalysed by 7-dehydrocholesterol reductase: DHCR7.

## Reaction sequence 5
Step 1: Dolichyl phosphate <=> N-Acetyl-D-glucosaminyldiphosphodolichol. UDP-N-acetyl-alpha-D-glucosamine + Dolichyl phosphate <=> UMP + N-Acetyl-D-glucosaminyldiphosphodolichol (R05969, EC 2.7.8.15). Catalysed by UDP-N-acetylglucosamine--dolichyl-phosphate N-acetylglucosaminephosphotransferase: DPAGT1 (101551997).

This pathway is Metabolic pathways - Sorex araneus (European shrew).
KEGG pathway sara01100
Class: Pathway map
